# Cardiolipin Biosynthesis CL(14:0/14:1(9Z)/15:0/27:0) (PW008514)

Organism: Saccharomyces cerevisiae S288C
Source: YMDB

## Proteins
Probable 1-acyl-sn-glycerol-3-phosphate acyltransferase (SLC1, YDL052C, P33333); Glycerol-3-phosphate O-acyltransferase 1 (GPT1, YBL011W, P32784); Glycerol-3-phosphate O-acyltransferase 2 (GPT2, YKR067W, P36148); Lysophospholipid acyltransferase (ALE1, YOR175C, Q08548); CDP-diacylglycerol--glycerol-3-phosphate 3-phosphatidyltransferase (PGS1, YCL004W, P25578); Phosphatidate cytidylyltransferase (CDS1, YBR029C, P38221); Cardiolipin synthase (CRD1, YDL142C, Q07560); Lipase 5 (TGL5, YOR081C, Q12043); Lipase 4 (TGL4, YKR089C, P36165); Phosphatidylglycerophosphatase GEP4, mitochondrial (GEP4, YHR100C, P38812); Taz1p (N1NWI7); Cld1p (N1P9W4); Mitochondrial distribution and morphology protein 35 (MDM35, YKL053C-A, O60200); Mitochondrial distribution and morphology protein 10 (MDM10, YAL010C, P18409); Maintenance of mitochondrial morphology protein 1 (MMM1, YLL006W, P41800); Mitochondrial distribution and morphology protein 34 (MDM34, YGL219C, P53083); Phosphatidate cytidylyltransferase, mitochondrial (TAM41, YGR046W, P53230); Protein UPS1, mitochondrial (UPS1, YLR193C, Q05776); Lysophosphatidic acid:oleoyl-CoA acyltransferase 1 (LOA1, YPR139C, Q06508); Mitochondrial distribution and morphology protein 12 (MDM12, YOL009C, Q92328)

## Metabolites
Coenzyme A; Glycerol 3-phosphate; Pyrophosphate; LPA(16:0/0:0); Cytidine triphosphate; Palmityl-CoA; Dihydroxyacetone phosphate; Cytidine monophosphate; NADPH; NADP; hexadec-2-enoyl-CoA; palmitoyl-CoA; hydron; water; phosphate; PA(16:0/16:1(9Z)); CL(14:0/14:1(9Z)/15:0/27:0); 1-MLCL(0:0/14:0/14:1(9Z)/15:0); 2-MLCL(14:0/14:1(9Z)/15:0/0:0); CDP-DG(14:0/14:1(9Z)); CDP-DG(15:0/27:0); PA(14:0/14:1(9Z)); PGP(16:0/16:0); PG(16:0/16:0); Glycerone phosphate

## Reactions of these enzymes among the pathway's metabolites
1. PA(14:0/14:1(9Z)) + Hydrogen Ion + Cytidine triphosphate => Pyrophosphate + CDP-DG(14:0/14:1(9Z)); enzyme: Phosphatidate cytidylyltransferase (CDS1), Phosphatidate cytidylyltransferase, mitochondrial (TAM41)
2. CDP-DG(14:0/14:1(9Z)) + Glycerol 3-phosphate => PGP(16:0/16:0) + Hydrogen Ion + Cytidine monophosphate; enzyme: CDP-diacylglycerol--glycerol-3-phosphate 3-phosphatidyltransferase (PGS1)
3. PGP(16:0/16:0) + water => phosphate + PG(16:0/16:0); enzyme: Phosphatidylglycerophosphatase GEP4, mitochondrial (GEP4)
4. PG(16:0/16:0) + CDP-DG(15:0/27:0) => Cytidine monophosphate + Hydrogen Ion + CL(14:0/14:1(9Z)/15:0/27:0); enzyme: Cardiolipin synthase (CRD1)
5. CL(14:0/14:1(9Z)/15:0/27:0) => 1-MLCL(0:0/14:0/14:1(9Z)/15:0); enzyme: Cld1p (N1P9W4)
6. 2-MLCL(14:0/14:1(9Z)/15:0/0:0) => CL(14:0/14:1(9Z)/15:0/27:0); enzyme: Taz1p (N1NWI7)